blankName (saracardoso/Metabolic_Models): Isolated
Organism: Homo sapiens
21 reactions and 474 genes.

reaction | equation | compartment | EC | gene rule | PMID
MAR08643 | cocaine + H2O => benzoate + ecgonine-methyl ester + H+ | cytosol | 3.1.1.1, 3.1.1.84, 3.1.1.56 | CES5A or CES3 or CES2 or CES1 | - Closed in the default model.
MAR08645 | cocaine + H2O => benzoate + ecgonine-methyl ester + H+ | endoplasmic reticulum | 3.1.1.84 | CES2 | -
MAR09465 | H2O + isomaltose => 2 glucose | extracellular | 3.2.1.10 | SI | 17194452 Closed in the default model.
MAR09474 | hippurate + SAM => H+ + O-methylhippurate + SAH | cytosol | 2.1.1.6 | COMT or LRRC51 or TOMT | 4436409 Closed in the default model.
MAR09483 | 2 H2O + kinetensin => kinetensin 1-3 + kinetensin 4-8 + leucine | extracellular | 3.4.21.59 | TPSD1 or TPSAB1 or TPSB2 | 1800960 Closed in the default model.
MAR09801 | GTP + L-hydroxylysine <=> GDP + 5-Phosphonooxy-L-lysine | cytosol | 2.7.1.81 | HYKK | -
MAR09807 | H2O + 5-Phosphonooxy-L-lysine => 2-aminoadipate 6-semialdehyde + H+ + NH3 + Pi | cytosol | 4.2.3.134 | PHYKPL | -
MAR09556 | H2O + lactose-6-phosphate => lactose + Pi | extracellular | 3.2.1.23 | LCT and GLB1L and GLB1 and TMPPE | 3109378 Closed in the default model.
MAR09561 | H2O + retinyl palmitate => H+ + palmitate + retinol | extracellular | - | CLPS | 10769148, 8017323
MAR09571 | gamma-glutamyl-beta-cyanoalanine + H2O => glutamate + H+ + L-3-cyanoalanine | extracellular | 2.3.2.2 | GGT5 or GGT1 or GGTLC2 or GGT7 or GGT2P or GGT6 or GGTLC3 | 1968061 Closed in the default model.
MAR09572 | glutamate + 2 H+ + L-3-cyanoalanine => CO2 + gamma-glutamyl-3-aminopropiononitrile + H2O | extracellular | 2.3.2.2 | GGT5 or GGT1 or GGTLC2 or GGT7 or GGT2P or GGT6 or GGTLC3 | 1968061 Closed in the default model.
Formation of Alanylalanine | ATP + 2 D-alanine => ADP + H+ + Pi + D-alanyl-D-alanine | cytosol | 6.3.2.4 | - | - Closed in the default model.
Hydrolysis of Alanylalanine | H2O + D-alanyl-D-alanine => 2 alanine | cytosol | - | CNDP2 or CNDP1 | 6993048, 4652039, 4919261, 20178671, 12473676 Closed in the default model.
MAR09488 | 2 [phosphorylase B] + 4 ATP => [phosphorylase A] + 4 ADP | cytosol | 2.7.11.19 | (PHKA1 and PHKB and PHKG1) or PHKA2 or CALM2 or PHKG2 or CALM3 or CALM1 | - Closed in the default model.
MAR09489 | [phosphorylase A] + 4 H2O => 2 [phosphorylase B] + 4 H+ + 4 Pi | cytosol | 3.1.3.17 | - | - Closed in the default model.
MAR09493 | MAM00190c + ATP => [myosin light chain]-phosphate + ADP | cytosol | 2.7.11.18 | MYLK or MYLK2 or OBSL1 or MYLK3 or MYLK4 | - Closed in the default model.
MAR09494 | [myosin light chain]-phosphate + H2O => MAM00190c + H+ + Pi | cytosol | 3.1.3.53 | - | - Closed in the default model.
MAR09516 | [pyruvate dehydrogenase (acetyl transferring)]-phosphate + H2O => [pyruvate dehydrogenase (acetyl transferring)] + Pi | cytosol | 3.1.3.43 | PDP1 or PDP2 | - Closed in the default model.
MAR09517 | [pyruvate dehydrogenase (acetyl transferring)] + ATP => [pyruvate dehydrogenase (acetyl transferring)]-phosphate + ADP + H+ | cytosol | 2.7.11.2 | PDK4 or PDK2 or PDK3 or PDK1 | - Closed in the default model.
MAR09577 | [protein] + ATP => ADP + phosphoprotein | cytosol | 2.7.11.1, 2.7.11.8, 2.7.11.9, 2.7.11.10, 2.7.11.11, 2.7.11.12, 2.7.11.13, 2.7.11.17, 2.7.11.21, 2.7.11.22, 2.7.11.24, 2.7.11.25, 2.7.11.30, 2.7.12.1, 2.7.12.2 | (TGFBR1 and TGFBR2) or (IKBKB and CHUK) or (TRPM7 and TRPM6) or (CSNK2A2 and CSNK2A1) or (CDK8 and CDK19) or (RAF1 and BRAF) or CAMKK1 or PRKAR2B or MAP3K14 or MAP3K9 or CDKL3 or MARK4 or CDKL5 or CAMK1G or CDK11A or DYRK4 or MAP4K3 or MAP4K5 or CLK1 or PRKCH or VRK2 or MAP2K3 or DAPK2 or TRIO or MAPK9 or EIF2AK2 or CDK14 or CAMK2B or RIOK2 or CDK17 or WNK1 or HIPK2 or PKN2 or MAP2K4 or SLK or PRKCQ or CDK13 or PRKCZ or ROCK1 or MAST4 or MAPK6 or TESK2 or CSNK2A2 or CAMK2A or MAP4K4 or RPS6KA2 or MYO3B or PRKACA or RPS6KA6 or SPEG or MARK2 or STK10 or MAP3K13 or NUAK1 or MARK3 or MAP2K7 or PAK3 or ARAF or MKNK1 or MOK or STK17B or ULK2 or MAP3K4 or MAST2 or EIF2AK1 or NLK or AURKA or MAPKAPK5 or IRAK3 or MAP3K20 or MAP3K1 or MYO3A or SRPK1 or CDC7 or MAST3 or MKNK2 or MAPK1 or CDKL1 or VRK1 or RPS6KA5 or SGK2 or STK4 or CSNK2A1 or PAK5 or RIOK3 or PIM2 or CDK16 or STK24 or MAPK3 or SGK3 or RIPK2 or STK3 or MAP4K1 or DMPK or VRK3 or AURKC or DYRK1B or AKT2 or PRKD2 or MAST1 or CDK6 or PRKAG2 or LIMK1 or TESK1 or MAPK8 or BMPR1A or MAP3K8 or RPS6KB1 or PRKAR1A or MAP2K6 or MAPK10 or HIPK3 or CAMKK2 or MAK or MAPK14 or STK38 or CILK1 or PRP4K or TTK or CERT1 or CLK4 or CSNK1A1 or PRKAR2A or NEK11 or MAPKAPK3 or ACVR2B or NEK4 or ACVR1 or STK16 or PASK or STK25 or PRKD3 or AAK1 or MARK1 or AKT3 or CDK18 or NEK2 or RPS6KA1 or STK11 or SGK1 or NEK6 or NEK9 or MASTL or ACVR2A or CIT or PKN1 or CDK2 or ACVR1C or RIOK1 or GTF2F1 or STK35 or WNK4 or PRKCG or MAP2K2 or DYRK2 or PKMYT1 or EIF2AK4 or RIPK3 or PRKCSH or STK33 or PAK4 or MAP3K10 or PNCK or LATS1 or PRKAB2 or PRKAA1 or DSTYK or DCLK1 or CSNK1G2 or CDK7 or IRAK2 or CAMK1 or ROCK2 or ERN2 or STK26 or TAOK3 or SRPK2 or MAP3K7 or AMHR2 or CDK4 or ACVR1B or NEK3 or RPS6KC1 or CDK9 or PIM1 or RIPK1 or NEK1 or MAP2K5 or PAK6 or CDK15 or PRKG2 or BMPR1B or BMP2K or CDKL2 or ACVRL1 or MAP3K12 or TSSK4 or ULK3 or PDPK1 or MINK1 or CSNK1D or MAPK4 or HUNK or AKT1 or PLK4 or MAP3K6 or PRKACB or DYRK3 or MAP3K21 or CDC42BPA or CAMK2D or PLK2 or MYLK4 or TLK2 or CASK or TAF1 or PSKH2 or CAMK2G or PAK1 or ATM or CHEK1 or TAOK2 or LATS2 or CSNK1G3 or NEK7 or UHMK1 or CAMK4 or STK32B or PRKCA or LRRK1 or TNIK or TTN or CDK20 or MAPK13 or BUB1B or SMG1 or DYRK1A or PINK1 or PSKH1 or KALRN or PKN3 or BRSK1 or TAOK1 or SIK3 or NEK8 or RPS6KA4 or PRKAA2 or TSSK3 or MAPKAPK2 or HIPK1 or STK36 or NUAK2 or PRKCI or SNRK or PRKCD or STK17A or CDK5 or FASTK or PRKACG or WNK2 or MELK or STK32C or ILK or WEE1 or MAPK7 or PRKCB or PLK1 or CDK12 or DAPK3 or ULK4 or MAP4K2 or PBK or MLKL or MAP2K1 or CSNK1G1 or STK32A or BUB1 or MAP3K2 or SIK2 or CDK1 or DCLK2 or PRKCE or CDC42BPG or EIF2AK3 or TP53RK or MOS or OXSR1 or MAP3K11 or PLK3 or BRSK2 or ATR or RPS6KB2 or CLK2 or ULK1 or RPS6KA3 or TSSK6 or ERN1 or GAK or AURKB or CLK3 or CSNK1A1L or PAK2 or MAP3K15 or MAPK15 or LMTK1 or LIMK2 or CAMK1D or RIPK4 or TBK1 or CHEK2 or PRKX or IRAK1 or PRKD1 or SRPK3 or CDK10 or MAPK11 or PRKG1 or BCR or MAPK12 or PRKAR1B or SBK1 or LRRK2 or STK31 or PIK3R4 or WNK3 or DAPK1 or NEK5 or MAP3K5 or IRAK4 or PIM3 or TLK1 or STK39 or CDC42BPB or MAP3K3 or BMPR2 or WHR1 or CSNK2B or CDKL4 or TSSK2 or STK38L or TSSK1B or CSNK1E or WEE2 or CDK11B or CDK3 or PRKDC or IKBKE | - Closed in the default model.
MAR09578 | H2O + phosphoprotein => [protein] + H+ + Pi | cytosol | 3.1.3.16 | (PPP3CA and PPP3R1) or (PPP2R1A and PPP2CA) or (PPP2CB and PPP2R1A and PPP2R2A) or PPP5C or PHLPP2 or CTDP1 or PPP2R3A or PPP2R2C or DUSP13B or DUSP12 or PHLPP1 or SSH1 or PPEF1 or PPM1F or CDKN3 or PPM1A or PPP3CB or DUSP3 or PTPMT1 or DUSP16 or EPM2A or DUSP22 or PPM1G or PPP6C or PPP1R3C or DUSP1 or DUSP4 or PPP3CC or RPAP2 or STYXL1 or DUSP9 or PPP1R1B or ILKAP or DUSP26 or PPP1R1A or PPP2R1B or PPM1B or DUSP5 or DUSP6 or SSH2 or DUSP10 or DUSP11 or CTDSP1 or CTDSPL or DUSP15 or PPP4C or PPP1R3A or PPEF2 or PPP2R2B or DUSP2 or DUSP23 or SSU72 or DUSP19 or PPM1K or DUSP7 or PPM1M or UBLCP1 or DUSP18 or PPP2R3B or PPM1D or PPP1CA or SSH3 or PPM1E or CTDSP2 or PPP1R2 or DUSP8 or PPP1CC or PPP3R2 or DUSP28 or DUSP29 or DUSP21 or STYXL2 or PPP1CB or PGAM5 or DUSP14 | - Closed in the default model.